A KEGG organism pathway
Organism: Streptomyces cinereoruber (Prokaryotes > Bacteria > Actinomycetota > Streptomyces)
Projected from a reference pathway through KEGG orthologs, so not all of it need apply to this organism.

## Reaction sequence 1
(1) Pyruvate => (S)-2-Acetolactate. (S)-2-Acetolactate + CO2 <=> 2 Pyruvate (R00226, EC 2.2.1.6). Catalysed by acetolactate synthase I/II/III large subunit: CP977_12340, CP977_24335; acetolactate synthase I/III small subunit: ilvN (CP977_24340).
(2) (S)-2-Acetolactate <=> 3-Hydroxy-3-methyl-2-oxobutanoic acid (R05071, EC 1.1.1.86). Catalysed by ketol-acid reductoisomerase: ilvC (CP977_24345).
(3) 3-Hydroxy-3-methyl-2-oxobutanoic acid => (R)-2,3-Dihydroxy-3-methylbutanoate. (R)-2,3-Dihydroxy-3-methylbutanoate + NADP+ <=> 3-Hydroxy-3-methyl-2-oxobutanoic acid + NADPH + H+ (R04440, EC 1.1.1.86). Catalysed by ketol-acid reductoisomerase: ilvC.
  Alternative to steps 2-3: (S)-2-Acetolactate => (R)-2,3-Dihydroxy-3-methylbutanoate. (R)-2,3-Dihydroxy-3-methylbutanoate + NADP+ <=> (S)-2-Acetolactate + NADPH + H+ (R04439, EC 1.1.1.86). Catalysed by ketol-acid reductoisomerase: ilvC.
(4) (R)-2,3-Dihydroxy-3-methylbutanoate => 3-Methyl-2-oxobutanoic acid. (R)-2,3-Dihydroxy-3-methylbutanoate <=> 3-Methyl-2-oxobutanoic acid + H2O (R04441, EC 4.2.1.9). Catalysed by dihydroxy-acid dehydratase: CP977_15440.
(5) 3-Methyl-2-oxobutanoic acid <=> L-Valine. L-Valine + 2-Oxoglutarate <=> 3-Methyl-2-oxobutanoic acid + L-Glutamate (R01214, EC 2.6.1.42). Catalysed by branched-chain amino acid aminotransferase: CP977_06705, CP977_24435.
(6) New starting compound: 2-Oxobutanoate => (S)-2-Aceto-2-hydroxybutanoate. Pyruvate + 2-Oxobutanoate <=> (S)-2-Aceto-2-hydroxybutanoate + CO2 (R08648, EC 2.2.1.6). Catalysed by acetolactate synthase I/II/III large subunit: CP977_12340, CP977_24335; acetolactate synthase I/III small subunit: ilvN.
(7) (S)-2-Aceto-2-hydroxybutanoate <=> (R)-3-Hydroxy-3-methyl-2-oxopentanoate (R05069, EC 1.1.1.86). Catalysed by ketol-acid reductoisomerase: ilvC.
(8) (R)-3-Hydroxy-3-methyl-2-oxopentanoate => (R)-2,3-Dihydroxy-3-methylpentanoate. (R)-2,3-Dihydroxy-3-methylpentanoate + NADP+ <=> (R)-3-Hydroxy-3-methyl-2-oxopentanoate + NADPH + H+ (R05068, EC 1.1.1.86). Catalysed by ketol-acid reductoisomerase: ilvC.
(9) (R)-2,3-Dihydroxy-3-methylpentanoate => (S)-3-Methyl-2-oxopentanoic acid. (R)-2,3-Dihydroxy-3-methylpentanoate <=> (S)-3-Methyl-2-oxopentanoic acid + H2O (R05070, EC 4.2.1.9). Catalysed by dihydroxy-acid dehydratase: CP977_15440.
(10) (S)-3-Methyl-2-oxopentanoic acid <=> L-Isoleucine. L-Isoleucine + 2-Oxoglutarate <=> (S)-3-Methyl-2-oxopentanoic acid + L-Glutamate (R02199, EC 2.6.1.42). Catalysed by branched-chain amino acid aminotransferase: CP977_06705, CP977_24435.

## Reaction sequence 2
(1) Oxaloacetate + Acetyl-CoA => Citrate. Citrate + CoA <=> Acetyl-CoA + H2O + Oxaloacetate (R00351, EC 2.3.3.1). Catalysed by citrate synthase: CP977_12180, CP977_19870.
(2) Citrate => Isocitrate. Citrate <=> cis-Aconitate + H2O (R01325, EC 4.2.1.3). Catalysed by aconitate hydratase: acnA (CP977_26495). Then: Isocitrate <=> cis-Aconitate + H2O (R01900, EC 4.2.1.3). Catalysed by aconitate hydratase: acnA. Alternatively: Citrate <=> Isocitrate (R01324, EC 4.2.1.3). Catalysed by aconitate hydratase: acnA.
(3) Isocitrate => 2-Oxoglutarate. Isocitrate + NADP+ <=> Oxalosuccinate + NADPH + H+ (R01899, EC 1.1.1.42). Catalysed by isocitrate dehydrogenase: CP977_03725. Then: Oxalosuccinate <=> 2-Oxoglutarate + CO2 (R00268, EC 1.1.1.42). Catalysed by isocitrate dehydrogenase: CP977_03725. Alternatively: Isocitrate + NADP+ <=> 2-Oxoglutarate + CO2 + NADPH + H+ (R00267, EC 1.1.1.42). Catalysed by isocitrate dehydrogenase: CP977_03725.

## Reaction sequence 3
(1) L-Glutamate => N-Acetyl-L-glutamate. Acetyl-CoA + L-Glutamate <=> CoA + N-Acetyl-L-glutamate (R00259, EC 2.3.1.1). Catalysed by amino-acid N-acetyltransferase: CP977_15555; glutamate N-acetyltransferase / amino-acid N-acetyltransferase: argJ (CP977_03880), argJ (CP977_06870); N-acetylglutamate synthase: CP977_22565.
(2) N-Acetyl-L-glutamate => N-Acetyl-L-glutamate 5-phosphate. ATP + N-Acetyl-L-glutamate <=> ADP + N-Acetyl-L-glutamate 5-phosphate (R02649, EC 2.7.2.8). Catalysed by acetylglutamate kinase: argB (CP977_03885), argB (CP977_06865).
(3) N-Acetyl-L-glutamate 5-phosphate => N-Acetyl-L-glutamate 5-semialdehyde. N-Acetyl-L-glutamate 5-semialdehyde + Orthophosphate + NADP+ <=> N-Acetyl-L-glutamate 5-phosphate + NADPH + H+ (R03443, EC 1.2.1.38). Catalysed by N-acetyl-gamma-glutamyl-phosphate reductase: CP977_03875, CP977_06875.
(4) N-Acetyl-L-glutamate 5-semialdehyde => N-Acetylornithine. N-Acetylornithine + 2-Oxoglutarate <=> N-Acetyl-L-glutamate 5-semialdehyde + L-Glutamate (R02283, EC 2.6.1.11). Catalysed by acetylornithine/N-succinyldiaminopimelate aminotransferase: CP977_03890, CP977_06860.
(5) N-Acetylornithine => L-Ornithine. N-Acetylornithine + L-Glutamate <=> L-Ornithine + N-Acetyl-L-glutamate (R02282, EC 2.3.1.35). Catalysed by glutamate N-acetyltransferase / amino-acid N-acetyltransferase: argJ.

## Reaction sequence 4
(1) 3-Methyl-2-oxobutanoic acid + Acetyl-CoA => alpha-Isopropylmalate. alpha-Isopropylmalate + CoA <=> Acetyl-CoA + 3-Methyl-2-oxobutanoic acid + H2O (R01213, EC 2.3.3.13). Catalysed by 2-isopropylmalate synthase: leuA (CP977_11315), CP977_24480.
(2) alpha-Isopropylmalate => (2R,3S)-3-Isopropylmalate. alpha-Isopropylmalate <=> 2-Isopropylmaleate + H2O (R03968, EC 4.2.1.33). Catalysed by 3-isopropylmalate/(R)-2-methylmalate dehydratase large subunit: leuC (CP977_24625); 3-isopropylmalate/(R)-2-methylmalate dehydratase small subunit: leuD (CP977_24630). Then: (2R,3S)-3-Isopropylmalate <=> 2-Isopropylmaleate + H2O (R04001, EC 4.2.1.33). Catalysed by 3-isopropylmalate/(R)-2-methylmalate dehydratase large subunit: leuC; 3-isopropylmalate/(R)-2-methylmalate dehydratase small subunit: leuD.
(3) (2R,3S)-3-Isopropylmalate => 4-Methyl-2-oxopentanoate. (2R,3S)-3-Isopropylmalate + NAD+ <=> (2S)-2-Isopropyl-3-oxosuccinate + NADH + H+ (R04426, EC 1.1.1.85). Catalysed by 3-isopropylmalate dehydrogenase: CP977_24430. Then: 4-Methyl-2-oxopentanoate + CO2 <=> (2S)-2-Isopropyl-3-oxosuccinate (R01652). Non-enzymatic.

## Reaction sequence 5
(1) L-Aspartate => 4-Phospho-L-aspartate. ATP + L-Aspartate <=> ADP + 4-Phospho-L-aspartate (R00480, EC 2.7.2.4). Catalysed by aspartate kinase: CP977_16305.
(2) 4-Phospho-L-aspartate => L-Aspartate 4-semialdehyde. L-Aspartate 4-semialdehyde + Orthophosphate + NADP+ <=> 4-Phospho-L-aspartate + NADPH + H+ (R02291, EC 1.2.1.11). Catalysed by aspartate-semialdehyde dehydrogenase: CP977_11840.
(3) L-Aspartate 4-semialdehyde => L-2,4-Diaminobutanoate. L-Glutamate + L-Aspartate 4-semialdehyde <=> 2-Oxoglutarate + L-2,4-Diaminobutanoate (R06977, EC 2.6.1.76). Catalysed by diaminobutyrate-2-oxoglutarate transaminase: ectB (CP977_02875), CP977_12275, CP977_25745.
(4) L-2,4-Diaminobutanoate => N(gamma)-Acetyldiaminobutyrate. L-2,4-Diaminobutanoate + Acetyl-CoA <=> N(gamma)-Acetyldiaminobutyrate + CoA (R06978, EC 2.3.1.178). Catalysed by L-2,4-diaminobutyric acid acetyltransferase: ectA (CP977_02870).
(5) N(gamma)-Acetyldiaminobutyrate => Ectoine. N(gamma)-Acetyldiaminobutyrate <=> H2O + Ectoine (R06979, EC 4.2.1.108). Catalysed by L-ectoine synthase: CP977_02880.

## Reaction sequence 6 (genes listed for only part of it)
(1) Pyruvate => (R)-2-Methylmalate. Reaction R07399. No gene is listed for this step.
(2) (R)-2-Methylmalate => 2-Methylmaleate. (R)-2-Methylmalate <=> 2-Methylmaleate + H2O (R03896, EC 4.2.1.35). Catalysed by 3-isopropylmalate/(R)-2-methylmalate dehydratase large subunit: leuC; 3-isopropylmalate/(R)-2-methylmalate dehydratase small subunit: leuD.
(3) 2-Methylmaleate => D-erythro-3-Methylmalate. 2-Methylmaleate + H2O <=> D-erythro-3-Methylmalate (R03898, EC 4.2.1.35). Catalysed by 3-isopropylmalate/(R)-2-methylmalate dehydratase large subunit: leuC; 3-isopropylmalate/(R)-2-methylmalate dehydratase small subunit: leuD.
(4) D-erythro-3-Methylmalate => 2-Oxobutanoate. 2-Oxobutanoate + CO2 + NADH + H+ <=> D-erythro-3-Methylmalate + NAD+ (R00994, EC 1.1.1.85). Catalysed by 3-isopropylmalate dehydrogenase: CP977_24430.

## Further reactions
  2-Oxoglutarate <=> L-Glutamate. L-Alanine + 2-Oxoglutarate <=> Pyruvate + L-Glutamate (R00258, EC 2.6.1.2). Catalysed by alanine-synthesizing transaminase: CP977_08820, CP977_21950.
  Links 2-Oxoglutarate + L-Phenylalanine and L-Glutamate + Phenylpyruvate. L-Phenylalanine + 2-Oxoglutarate <=> Phenylpyruvate + L-Glutamate (R00694, EC 2.6.1.1). Catalysed by aspartate aminotransferase: CP977_20490.
  Links 2-Oxoglutarate + L-Tyrosine and L-Glutamate + 3-(4-Hydroxyphenyl)pyruvate. L-Tyrosine + 2-Oxoglutarate <=> 3-(4-Hydroxyphenyl)pyruvate + L-Glutamate (R00734, EC 2.6.1.1). Catalysed by aspartate aminotransferase: CP977_20490.
  2-Oxoglutarate => Succinyl-CoA. 2 Reduced ferredoxin + Succinyl-CoA + CO2 + 2 H+ <=> 2 Oxidized ferredoxin + 2-Oxoglutarate + CoA (R01197, EC 1.2.7.11, 1.2.7.3). Catalysed by 2-oxoglutarate/2-oxoacid ferredoxin oxidoreductase subunit alpha: CP977_20340; 2-oxoglutarate/2-oxoacid ferredoxin oxidoreductase subunit beta: CP977_20335.
  2-Oxoglutarate => Succinyl-CoA. 2-Oxoglutarate + CoA + NAD+ <=> Succinyl-CoA + CO2 + NADH + H+ (R08549, EC 1.2.1.105). Catalysed by dihydrolipoyl dehydrogenase: lpdA (CP977_09830), lpdA (CP977_17875); multifunctional 2-oxoglutarate metabolism enzyme: CP977_23420.
  2-Oxoadipate => Glutaryl-CoA. 2-Oxoadipate + CoA + NAD+ <=> Glutaryl-CoA + CO2 + NADH + H+ (R01933, EC 1.2.1.-). Catalysed by dihydrolipoyl dehydrogenase: lpdA.
  2-Oxoadipate <=> L-2-Aminoadipate. L-2-Aminoadipate + 2-Oxoglutarate <=> 2-Oxoadipate + L-Glutamate (R01939, EC 2.6.1.39). Catalysed by 2-aminoadipate transaminase: CP977_12240, CP977_26240.
  Pyruvate => Acetyl-CoA. Pyruvate + CoA + NAD+ <=> Acetyl-CoA + CO2 + NADH + H+ (R00209, EC 1.2.1.104). Catalysed by pyruvate dehydrogenase E1 component: aceE (CP977_09845), aceE (CP977_10725); dihydrolipoyl dehydrogenase: lpdA; pyruvate dehydrogenase E2 component (dihydrolipoyllysine-residue acetyltransferase): sucB (CP977_09835).
  Pyruvate => Acetyl-CoA. 2 Reduced ferredoxin + Acetyl-CoA + CO2 + 2 H+ <=> 2 Oxidized ferredoxin + Pyruvate + CoA (R01196, EC 1.2.7.11). Catalysed by 2-oxoglutarate/2-oxoacid ferredoxin oxidoreductase subunit alpha: CP977_20340; 2-oxoglutarate/2-oxoacid ferredoxin oxidoreductase subunit beta: CP977_20335.
  3-Methyl-2-oxobutanoic acid => 2-Methylpropanoyl-CoA. 3-Methyl-2-oxobutanoic acid + CoA + NAD+ <=> 2-Methylpropanoyl-CoA + CO2 + NADH + H+ (R01210, EC 1.2.1.25). Catalysed by 2-oxoisovalerate dehydrogenase E1 component subunit alpha: pdhA (CP977_17180), pdhA (CP977_17270); 2-oxoisovalerate dehydrogenase E1 component subunit beta: CP977_17175, CP977_17265; dihydrolipoyl dehydrogenase: lpdA; 2-oxoisovalerate dehydrogenase E2 component (dihydrolipoyl transacylase): CP977_17170, CP977_17260.
  2-Oxobutanoate <=> (S)-2-Aminobutanoate. (S)-2-Aminobutanoate + 2-Oxoglutarate <=> 2-Oxobutanoate + L-Glutamate (R10991, EC 2.6.1.42). Catalysed by branched-chain amino acid aminotransferase: CP977_06705, CP977_24435.
  (S)-3-Methyl-2-oxopentanoic acid => (S)-2-Methylbutanoyl-CoA. (S)-3-Methyl-2-oxopentanoic acid + CoA + NAD+ <=> (S)-2-Methylbutanoyl-CoA + CO2 + NADH + H+ (R03171, EC 1.2.1.25). Catalysed by 2-oxoisovalerate dehydrogenase E1 component subunit alpha: pdhA; 2-oxoisovalerate dehydrogenase E1 component subunit beta: CP977_17175, CP977_17265; dihydrolipoyl dehydrogenase: lpdA; 2-oxoisovalerate dehydrogenase E2 component (dihydrolipoyl transacylase): CP977_17170, CP977_17260.
  Oxaloacetate <=> L-Aspartate. L-Aspartate + 2-Oxoglutarate <=> Oxaloacetate + L-Glutamate (R00355, EC 2.6.1.1). Catalysed by aspartate aminotransferase: CP977_20490.
  alpha-Isopropylmalate => (2R,3S)-3-Isopropylmalate. (2R,3S)-3-Isopropylmalate <=> alpha-Isopropylmalate (R10170, EC 4.2.1.33). Catalysed by 3-isopropylmalate/(R)-2-methylmalate dehydratase large subunit: leuC; 3-isopropylmalate/(R)-2-methylmalate dehydratase small subunit: leuD.
  (2R,3S)-3-Isopropylmalate => 4-Methyl-2-oxopentanoate. (2R,3S)-3-Isopropylmalate + NAD+ <=> 4-Methyl-2-oxopentanoate + CO2 + NADH + H+ (R10052, EC 1.1.1.85). Catalysed by 3-isopropylmalate dehydrogenase: CP977_24430.
  4-Methyl-2-oxopentanoate <=> L-Leucine. L-Leucine + 2-Oxoglutarate <=> 4-Methyl-2-oxopentanoate + L-Glutamate (R01090, EC 2.6.1.42). Catalysed by branched-chain amino acid aminotransferase: CP977_06705, CP977_24435.
  4-Methyl-2-oxopentanoate => 3-Methylbutanoyl-CoA. 4-Methyl-2-oxopentanoate + CoA + NAD+ <=> 3-Methylbutanoyl-CoA + CO2 + NADH + H+ (R01651, EC 1.2.1.25). Catalysed by 2-oxoisovalerate dehydrogenase E1 component subunit alpha: pdhA; 2-oxoisovalerate dehydrogenase E1 component subunit beta: CP977_17175, CP977_17265; dihydrolipoyl dehydrogenase: lpdA; 2-oxoisovalerate dehydrogenase E2 component (dihydrolipoyl transacylase): CP977_17170, CP977_17260.
  L-Alanine <=> Pyruvate. L-Alanine + Glyoxylate <=> Pyruvate + Glycine (R00369, EC 2.6.1.-). Catalysed by 2-aminoadipate transaminase: CP977_12240, CP977_26240.
  2-(2'-Methylthio)ethylmalic acid <=> 3-(2'-Methylthio)ethylmalic acid (R08620, EC 4.2.1.170). Catalysed by 3-isopropylmalate/(R)-2-methylmalate dehydratase large subunit: leuC.
  Links 2-Oxo-5-methylthiopentanoic acid and Homomethionine. 2-Oxo-5-methylthiopentanoic acid + L-Amino acid <=> Homomethionine + 2-Oxo acid (R08622, EC 2.6.1.-). Catalysed by branched-chain amino acid aminotransferase: CP977_06705, CP977_24435.
  2-(3'-Methylthio)propylmalic acid <=> 3-(3'-Methylthio)propylmalic acid (R08624, EC 4.2.1.170). Catalysed by 3-isopropylmalate/(R)-2-methylmalate dehydratase large subunit: leuC.
  Links 2-Oxo-6-methylthiohexanoic acid and Dihomomethionine. 2-Oxo-6-methylthiohexanoic acid + L-Amino acid <=> Dihomomethionine + 2-Oxo acid (R08626, EC 2.6.1.-). Catalysed by branched-chain amino acid aminotransferase: CP977_06705, CP977_24435.
  2-(4'-Methylthio)butylmalic acid <=> 3-(4'-Methylthio)butylmalic acid (R08628, EC 4.2.1.170). Catalysed by 3-isopropylmalate/(R)-2-methylmalate dehydratase large subunit: leuC.
  2-(5'-Methylthio)pentylmalic acid <=> 3-(5'-Methylthio)pentylmalic acid (R08634, EC 4.2.1.170). Catalysed by 3-isopropylmalate/(R)-2-methylmalate dehydratase large subunit: leuC.
  2-(6'-Methylthio)hexylmalic acid <=> 3-(6'-Methylthio)hexylmalic acid (R08641, EC 4.2.1.170). Catalysed by 3-isopropylmalate/(R)-2-methylmalate dehydratase large subunit: leuC.
  2-(7'-Methylthio)heptylmalic acid <=> 3-(7'-Methylthio)heptylmalic acid (R08645, EC 4.2.1.170). Catalysed by 3-isopropylmalate/(R)-2-methylmalate dehydratase large subunit: leuC.

This pathway is 2-Oxocarboxylic acid metabolism - Streptomyces cinereoruber.
KEGG pathway scin01210
Class: Pathway map

2-Oxocarboxylic acids, also called 2-oxo acids and alpha-keto acids, are the most elementary set of metabolites that includes pyruvate (2-oxopropanoate), 2-oxobutanoate, oxaloacetate (2-oxosuccinate) and 2-oxoglutarate. This diagram illustrates the architecture of chain extension and modification reaction modules for 2-oxocarboxylic acids. The chain extension module RM001 is a tricarboxylic pathway where acetyl-CoA derived carbon is used to extend the chain length by one. The chain modification modules RM002 (including RM032) and RM033, together with a reductive amination step (RC00006 or RC00036), generate basic and branched-chain amino acids, respectively. The modification module RM030 is used in the biosynthesis of glucosinolates, a class of plant secondary metabolites, for conversion to oxime followed by addition of thio-glucose moiety. Furthermore, the chain extension from 2-oxoadipate to 2-oxosuberate is followed by coenzyme B biosynthesis in methonogenic archaea.

## Modules complete in this genome
  Valine/isoleucine biosynthesis, pyruvate => valine / 2-oxobutanoate => isoleucine (M00019)
  Ornithine biosynthesis, glutamate => ornithine (M00028)
  Ectoine biosynthesis, aspartate => ectoine (M00033)
  Citrate cycle, first carbon oxidation, oxaloacetate => 2-oxoglutarate (M00010)
  Citrate cycle, second carbon oxidation, 2-oxoglutarate => oxaloacetate (M00011)
  Leucine biosynthesis, 2-oxoisovalerate => 2-oxoisocaproate (M00432)
  Pyruvate oxidation, pyruvate => acetyl-CoA (M00307)
